One subsystem of filtered-Reactions.tbl (DriesClose/Validation-PaRMMoSaHN), a genome-scale metabolic model of an organism or community that the file does not name: 4 reactions and 1 gene.

1. D-glucose-6-phosphate aldose-ketose-isomerase, EC 5.3.1.9
   D-glucose-6-phosphate <=> D-fructose-6-phosphate  (cytosol)
   Genes: BPNJPA_03435

2. beta-D-Glucose 6-phosphate ketol-isomerase, EC 5.3.1.9
   beta-D-Glucose 6-phosphate <=> D-fructose-6-phosphate  (cytosol)
   Genes: BPNJPA_03435

3. alpha-D-Glucose 6-phosphate ketol-isomerase, EC 5.3.1.9
   D-glucose-6-phosphate <=> beta-D-Glucose 6-phosphate  (cytosol)
   Genes: BPNJPA_03435

4. alpha-D-Glucose 6-phosphate ketol-isomerase, EC 5.3.1.9
   6-O-phosphonato-alpha-D-glucopyranose <=> 6-O-phosphonato-beta-D-fructofuranose  (cytosol)
   Genes: BPNJPA_03435

Subsystem: 1,5-anhydrofructose degradation